One subsystem of Pseudomonas_fluorescens_SBW25_SEED_model (auz107/DS_Lab), a genome-scale metabolic model of Pseudomonas fluorescens: 7 reactions and 5 genes.
The model file names no subsystems; reactions are grouped by the subsystem or pathway that their identifiers have in BiGG, VMH, KEGG or MetaCyc, so a group may be only a fragment of its pathway.

- Maltose <-> TRHL in the cytosol_0. Maltose alpha-D-glucosylmutase (EC 5.4.99.16), encoded by kb|g.392.peg.2840.
- Amylotriose + Maltose <-> Maltotetraose + D-Glucose in the cytosol_0. Amylomaltase (maltotriose) (EC 2.4.1.25), encoded by kb|g.392.peg.2391.
- Trehalose 6-phosphate + H2O <-> D-glucose-6-phosphate + D-Glucose in the cytosol_0. alpha,alpha-Trehalose-6-phosphate phosphoglucohydrolase (EC 3.2.1.93), encoded by kb|g.392.peg.4865.
- Maltotetraose + Maltose <-> D-Glucose + Maltopentaose in the cytosol_0. Amylomaltase (maltotetraose) (EC 2.4.1.25), encoded by kb|g.392.peg.2391.
- Maltose + Maltopentaose <-> D-Glucose + Maltohexaose in the cytosol_0. Amylomaltase (maltopentaose) (EC 2.4.1.25), encoded by kb|g.392.peg.2391.
- CELB + H2O -> 2 D-Glucose in the cytosol_0. 1,4-beta-D-Glucan glucohydrolase (EC 3.2.1.21), encoded by kb|g.392.peg.3155.
- CELB + H2O -> 2 beta-D-Glucose in the cytosol_0. beta-D-Glucoside glucohydrolase (EC 3.2.1.21), encoded by kb|g.392.peg.3155 or kb|g.392.peg.322.

Genes: kb|g.392.peg.2840, kb|g.392.peg.2391, kb|g.392.peg.3155, kb|g.392.peg.322, kb|g.392.peg.4865

Subsystem: Starch and sucrose metabolism